Mergem of draft translated to metanetx (mergem v1.1.0) (natJimenez/eukaryo_methods): ketolysis
Organism: an organism or community that the file does not name
3 reactions and 19 genes.
The model file names no subsystems; reactions are grouped by the subsystem or pathway that their identifiers have in BiGG, VMH, KEGG or MetaCyc, so a group may be only a fragment of its pathway.

1. 3-hydroxybutyrate dehydrogenase (MNXR96232)
   (R)-3-hydroxybutanoate + NAD+ <=> acetoacetate + NADH + H+  (cytosol)
   Genes: gp_EGW__ZERO____TWO____TWO____FIVE____FIVE______FOUR____SIX______ONE__ or gp_EGW__ONE____TWO____FIVE____THREE____FIVE______FOUR____SIX______ONE__ or gp_EGW__ONE____FIVE____THREE____TWO____FIVE______FOUR____SIX______ONE__ or gp_EGW__ONE____TWO____FOUR____EIGHT____FOUR______FOUR____SIX______ONE__ or gp_EGW__ONE____TWO____FOUR____EIGHT____SIX______FOUR____SIX______ONE__ or gp_EGW__ONE____TWO____FOUR____EIGHT____THREE______FOUR____SIX______ONE__ or gp_EGW__ONE____TWO____FOUR____EIGHT____FIVE______FOUR____SIX______ONE__ or gp_EGW__ONE____TWO____FIVE____THREE____SIX______FOUR____SIX______ONE__ or gp_EGV__NINE____SIX____THREE____SIX____TWO______FOUR____SIX______ONE__

2. Succinyl-CoA-transferase (MNXR102148~)
   acetoacetate + succinyl-CoA <=> succinate + acetoacetyl-CoA  (cytosol)
   Genes: gp_EGV__NINE____TWO____FIVE____SEVEN____FIVE______FOUR____SIX______ONE__ or gp_EGV__NINE____TWO____EIGHT____FOUR____THREE______FOUR____SIX______ONE__

3. acetyl-CoA acetyltransferase (MNXR190494~~~)
   2 acetyl-CoA <=> acetoacetyl-CoA + CoA  (cytosol)
   Genes: gp_EGV__NINE____FIVE____EIGHT____FOUR____THREE______FOUR____SIX______ONE__ or gp_EGW__ONE____FOUR____ONE____EIGHT____SIX______FOUR____SIX______ONE__ or gp_EGW__ZERO____FIVE____SEVEN____THREE____TWO______FOUR____SIX______ONE__ or gp_EGW__ZERO____FIVE____SEVEN____THREE____THREE______FOUR____SIX______ONE__ or gp_EGW__ZERO____ZERO____EIGHT____TWO____THREE______FOUR____SIX______ONE__ or gp_EGV__NINE____SEVEN____NINE____FIVE____ZERO______FOUR____SIX______ONE__ or gp_EGW__ZERO____ZERO____EIGHT____TWO____EIGHT______FOUR____SIX______ONE__ or gp_EGV__NINE____FIVE____EIGHT____FOUR____TWO______FOUR____SIX______ONE__